Pathway: Carbon metabolism - Aegilops tauschii (wheat D)
KEGG pathway ats01200
Organism: Aegilops tauschii (wheat D) (Eukaryotes > Plants > Monocots > Grass family)
The steps and any description are KEGG's general ones. This genome's genes are matched to them by orthology.
Class: Pathway map

Reductive pentose phosphate cycle (Calvin cycle) (module M00165, complete in this genome)
1) CO2 + D-Ribulose 1,5-bisphosphate => 3-Phospho-D-glycerate. D-Ribulose 1,5-bisphosphate + CO2 + H2O <=> 2 3-Phospho-D-glycerate (R00024, EC 4.1.1.39). Catalysed by ribulose-bisphosphate carboxylase large chain: 123493483, rbcL (16693639); ribulose-bisphosphate carboxylase small chain: 109754280, 109754281, 109754299, 109754300, 109754312, 109756851, 109763713.
2) 3-Phospho-D-glycerate <=> 3-Phospho-D-glyceroyl phosphate. ATP + 3-Phospho-D-glycerate <=> ADP + 3-Phospho-D-glyceroyl phosphate (R01512, EC 2.7.2.3). Catalysed by phosphoglycerate kinase: 109741820, 109748724, 109764044, 109779783.
3) 3-Phospho-D-glyceroyl phosphate <=> D-Glyceraldehyde 3-phosphate. D-Glyceraldehyde 3-phosphate + Orthophosphate + NAD+ <=> 3-Phospho-D-glyceroyl phosphate + NADH + H+ (R01061, EC 1.2.1.12). Catalysed by glyceraldehyde 3-phosphate dehydrogenase (phosphorylating): 109733590, 109753918, 109763733, 109774479. Alternatively: D-Glyceraldehyde 3-phosphate + Orthophosphate + NADP+ <=> 3-Phospho-D-glyceroyl phosphate + NADPH + H+ (R01063, EC 1.2.1.13). Catalysed by glyceraldehyde-3-phosphate dehydrogenase (NADP+) (phosphorylating): 109754470, 109783816.
4) D-Glyceraldehyde 3-phosphate <=> Glycerone phosphate (R01015, EC 5.3.1.1). Catalysed by triosephosphate isomerase (TIM): 109756737, 109777965, 109778198.
5) D-Glyceraldehyde 3-phosphate + Glycerone phosphate <=> D-Fructose 1,6-bisphosphate. D-Fructose 1,6-bisphosphate <=> Glycerone phosphate + D-Glyceraldehyde 3-phosphate (R01068, EC 4.1.2.13). Catalysed by fructose-bisphosphate aldolase, class I: 109732530, 109732531, 109754009, 109761015, 109769287, 109770387, 109784565.
6) D-Fructose 1,6-bisphosphate => D-Fructose 6-phosphate. D-Fructose 1,6-bisphosphate + H2O <=> D-Fructose 6-phosphate + Orthophosphate (R00762, EC 3.1.3.11). Catalysed by fructose-1,6-bisphosphatase I: 109741479, 109753147, 109753713, 109761548, 109773559, 109781169, 109787169.
7) D-Fructose 6-phosphate + D-Glyceraldehyde 3-phosphate <=> D-Erythrose 4-phosphate + D-Xylulose 5-phosphate (R01067, EC 2.2.1.1). Catalysed by transketolase: 109744874, 109748884, 109757176.
8) D-Erythrose 4-phosphate + Glycerone phosphate => Sedoheptulose 1,7-bisphosphate. Sedoheptulose 1,7-bisphosphate <=> Glycerone phosphate + D-Erythrose 4-phosphate (R01829, EC 4.1.2.13). Catalysed by fructose-bisphosphate aldolase, class I: 109732530, 109732531, 109754009, 109761015, 109769287, 109770387, 109784565.
9) From the product of step 7: D-Erythrose 4-phosphate + D-Fructose 6-phosphate <=> Sedoheptulose 7-phosphate + D-Glyceraldehyde 3-phosphate. Sedoheptulose 7-phosphate + D-Glyceraldehyde 3-phosphate <=> D-Erythrose 4-phosphate + D-Fructose 6-phosphate (R08575, EC 2.2.1.2). Catalysed by transaldolase: 109769975, 109781006.
10) From the product of step 8: Sedoheptulose 1,7-bisphosphate => Sedoheptulose 7-phosphate. Sedoheptulose 1,7-bisphosphate + H2O <=> Sedoheptulose 7-phosphate + Orthophosphate (R01845, EC 3.1.3.37). Catalysed by sedoheptulose-bisphosphatase: 109766899, 109783811.
11) Sedoheptulose 7-phosphate + D-Glyceraldehyde 3-phosphate <=> D-Ribose 5-phosphate + D-Xylulose 5-phosphate (R01641, EC 2.2.1.1). Catalysed by transketolase: 109744874, 109748884, 109757176.
12) D-Ribose 5-phosphate <=> D-Ribulose 5-phosphate (R01056, EC 5.3.1.6). Catalysed by ribose 5-phosphate isomerase A: 109753008, 109759034, 109762010, 109784914.
13) From the product of step 11: D-Xylulose 5-phosphate <=> D-Ribulose 5-phosphate. D-Ribulose 5-phosphate <=> D-Xylulose 5-phosphate (R01529, EC 5.1.3.1). Catalysed by ribulose-phosphate 3-epimerase: 109734043, 109764329.
14) D-Ribulose 5-phosphate => D-Ribulose 1,5-bisphosphate. ATP + D-Ribulose 5-phosphate <=> ADP + D-Ribulose 1,5-bisphosphate (R01523, EC 2.7.1.19). Catalysed by phosphoribulokinase: 109737425, 109741485.

Photorespiration (module M00532, complete in this genome)
1) D-Ribulose 1,5-bisphosphate => 2-Phosphoglycolate + 3-Phospho-D-glycerate. D-Ribulose 1,5-bisphosphate + Oxygen <=> 3-Phospho-D-glycerate + 2-Phosphoglycolate (R03140, EC 4.1.1.39). Catalysed by ribulose-bisphosphate carboxylase large chain: 123493483, rbcL; ribulose-bisphosphate carboxylase small chain: 109754280, 109754281, 109754299, 109754300, 109754312, 109756851, 109763713.
2) 2-Phosphoglycolate => Glycolate. 2-Phosphoglycolate + H2O <=> Glycolate + Orthophosphate (R01334, EC 3.1.3.18). Catalysed by phosphoglycolate phosphatase: 109734281, 109782319.
3) Glycolate + Oxygen <=> Glyoxylate + Hydrogen peroxide (R00475, EC 1.1.3.15). Catalysed by (S)-2-hydroxy-acid oxidase: 109732559, 109734314, 109744615, 109770439, 109773709.
4) Hydrogen peroxide => Oxygen. 2 Hydrogen peroxide <=> Oxygen + 2 H2O (R00009, EC 1.11.1.6). Catalysed by catalase: 109735378, 109750340, 109751763.
5) From the product of step 3: Glyoxylate + L-Glutamate => 2-Oxoglutarate + Glycine. Glycine + 2-Oxoglutarate <=> Glyoxylate + L-Glutamate (R00372, EC 2.6.1.4, 2.6.1.44). Catalysed by alanine-glyoxylate transaminase / (R)-3-amino-2-methylpropionate-pyruvate transaminase: 109754438, 109772808, 109784440; alanine-glyoxylate transaminase / serine-glyoxylate transaminase / serine-pyruvate transaminase: 109747472; glutamate--glyoxylate aminotransferase: 109734653.
  Alternative to step 5: Glyoxylate => Glycine. L-Alanine + Glyoxylate <=> Pyruvate + Glycine (R00369, EC 2.6.1.44). Catalysed by alanine-glyoxylate transaminase / (R)-3-amino-2-methylpropionate-pyruvate transaminase: 109754438, 109772808, 109784440; alanine-glyoxylate transaminase / serine-glyoxylate transaminase / serine-pyruvate transaminase: 109747472; glutamate--glyoxylate aminotransferase: 109734653.
6) Glycine => L-Serine. 5,10-Methylenetetrahydrofolate + Glycine + H2O <=> Tetrahydrofolate + L-Serine (R00945, EC 2.1.2.1). Catalysed by glycine hydroxymethyltransferase: 109760414, 109766710, 109770763, 109786470.
7) L-Serine + Glyoxylate <=> Hydroxypyruvate + Glycine (R00588, EC 2.6.1.45). Catalysed by alanine-glyoxylate transaminase / serine-glyoxylate transaminase / serine-pyruvate transaminase: 109747472.
8) Hydroxypyruvate => D-Glycerate. D-Glycerate + NAD+ <=> Hydroxypyruvate + NADH + H+ (R01388, EC 1.1.1.29, 1.1.1.81). Catalysed by glycerate dehydrogenase: 109767931; glyoxylate/hydroxypyruvate reductase: 109746609, 109746663, 109746729, 109751459, 109780462. Alternatively: D-Glycerate + NADP+ <=> Hydroxypyruvate + NADPH + H+ (R01392, EC 1.1.1.79, 1.1.1.81). Catalysed by glyoxylate/hydroxypyruvate reductase: 109746609, 109746663, 109746729, 109751459, 109780462; glyoxylate/succinic semialdehyde reductase: 109737508, 109750521.
9) D-Glycerate => 3-Phospho-D-glycerate. ATP + D-Glycerate <=> ADP + 3-Phospho-D-glycerate (R01514, EC 2.7.1.31). Catalysed by D-glycerate 3-kinase: 109784955.
10) From the product of step 7: Glycine => Ammonia. Glycine + Tetrahydrofolate + NAD+ <=> 5,10-Methylenetetrahydrofolate + Ammonia + CO2 + NADH + H+ (R01221, EC 1.4.1.27). Catalysed by glycine cleavage system P protein (glycine dehydrogenase): 109783847; dihydrolipoyl dehydrogenase: 109767106, 109767658, 109770946; glycine cleavage system T protein (aminomethyltransferase): 109734312; glycine cleavage system H protein: 109748285, 109773349.

Pentose phosphate pathway (Pentose phosphate cycle) (module M00004, complete in this genome)
1) beta-D-Glucose 6-phosphate => D-Glucono-1,5-lactone 6-phosphate. beta-D-Glucose 6-phosphate + NADP+ <=> D-Glucono-1,5-lactone 6-phosphate + NADPH + H+ (R02736, EC 1.1.1.363, 1.1.1.49). Catalysed by glucose-6-phosphate 1-dehydrogenase: 109742222, 109752767, 109754278, 109757116, 109785688. Alternatively: beta-D-Glucose 6-phosphate + NAD+ <=> D-Glucono-1,5-lactone 6-phosphate + NADH + H+ (R10907, EC 1.1.1.363). Catalysed by glucose-6-phosphate 1-dehydrogenase: 109742222, 109752767, 109754278, 109757116, 109785688.
2) D-Glucono-1,5-lactone 6-phosphate => 6-Phospho-D-gluconate. D-Glucono-1,5-lactone 6-phosphate + H2O <=> 6-Phospho-D-gluconate (R02035, EC 3.1.1.31). Catalysed by 6-phosphogluconolactonase: 109743096, 109752912, 109786296, 109786375.
3) 6-Phospho-D-gluconate => D-Ribulose 5-phosphate. 6-Phospho-D-gluconate + NADP+ <=> D-Ribulose 5-phosphate + CO2 + NADPH + H+ (R01528, EC 1.1.1.44). Catalysed by 6-phosphogluconate dehydrogenase: 109745141, 109772752, 109785456. Alternatively: 6-Phospho-D-gluconate + NAD+ <=> D-Ribulose 5-phosphate + CO2 + NADH + H+ (R10221, EC 1.1.1.343). Catalysed by 6-phosphogluconate dehydrogenase: 109745141, 109772752, 109785456.
4) D-Ribulose 5-phosphate <=> D-Xylulose 5-phosphate. Reaction R01529 (109734043, 109764329), as in step 13 of module M00165.
5) From the product of step 3: D-Ribulose 5-phosphate <=> D-Ribose 5-phosphate. Reaction R01056 (109753008, 109759034, 109762010, 109784914), as in step 12 of module M00165.
6) D-Ribose 5-phosphate + D-Xylulose 5-phosphate <=> Sedoheptulose 7-phosphate + D-Glyceraldehyde 3-phosphate. Reaction R01641 (109744874, 109748884, 109757176), as in step 11 of module M00165.
7) Sedoheptulose 7-phosphate + D-Glyceraldehyde 3-phosphate <=> D-Erythrose 4-phosphate + D-Fructose 6-phosphate. Reaction R08575 (109769975, 109781006), as in step 9 of module M00165.
8) D-Erythrose 4-phosphate + D-Xylulose 5-phosphate <=> D-Fructose 6-phosphate + D-Glyceraldehyde 3-phosphate. Reaction R01067 (109744874, 109748884, 109757176), as in step 7 of module M00165.
9) D-Fructose 6-phosphate <=> alpha-D-Glucose 6-phosphate. alpha-D-Glucose 6-phosphate <=> D-Fructose 6-phosphate (R13199, EC 5.3.1.9). Catalysed by glucose-6-phosphate isomerase: 109778459, 109787358.
10) alpha-D-Glucose 6-phosphate <=> beta-D-Glucose 6-phosphate (R02739, EC 5.3.1.9). Catalysed by glucose-6-phosphate isomerase: 109778459, 109787358.

Glycolysis (Embden-Meyerhof pathway), glucose => pyruvate (module M00001, complete in this genome)
1) alpha-D-Glucose => alpha-D-Glucose 6-phosphate. ATP + alpha-D-Glucose <=> ADP + alpha-D-Glucose 6-phosphate (R01786, EC 2.7.1.1). Catalysed by hexokinase: 109733490, 109736761, 109737843, 109742409, 109759197, 109770855, 109775221, 109781800, 109783982.
2) alpha-D-Glucose 6-phosphate <=> D-Fructose 6-phosphate. Reaction R13199 (109778459, 109787358), as in step 9 of module M00004.
3) D-Fructose 6-phosphate => D-Fructose 1,6-bisphosphate. ATP + D-Fructose 6-phosphate <=> ADP + D-Fructose 1,6-bisphosphate (R00756, EC 2.7.1.11). Catalysed by 6-phosphofructokinase 1: 109731883, 109734229, 109758516, 109762542, 109776938, 109782789, 109782947.
4) D-Fructose 1,6-bisphosphate <=> Glycerone phosphate + D-Glyceraldehyde 3-phosphate. Reaction R01068 (109732530, 109732531, 109754009, 109761015, 109769287, 109770387, 109784565), as in step 5 of module M00165.
5) Glycerone phosphate <=> D-Glyceraldehyde 3-phosphate. Reaction R01015 (109756737, 109777965, 109778198), as in step 4 of module M00165.
6) D-Glyceraldehyde 3-phosphate <=> 3-Phospho-D-glyceroyl phosphate. Reaction R01061 (109733590, 109753918, 109763733, 109774479), as in step 3 of module M00165. Alternatively: Reaction R01063 (109754470, 109783816), as in step 3 of module M00165.
7) 3-Phospho-D-glyceroyl phosphate <=> 3-Phospho-D-glycerate. Reaction R01512 (109741820, 109748724, 109764044, 109779783), as in step 2 of module M00165.
8) 3-Phospho-D-glycerate <=> 2-Phospho-D-glycerate. 2-Phospho-D-glycerate <=> 3-Phospho-D-glycerate (R01518, EC 5.4.2.11, 5.4.2.12). Catalysed by 2,3-bisphosphoglycerate-dependent phosphoglycerate mutase: 109733710, 109741220; 2,3-bisphosphoglycerate-independent phosphoglycerate mutase: 109738298, 109774512; 2,3-bisphosphoglycerate-dependent phosphoglycerate mutase: 109740410, 109781944.
9) 2-Phospho-D-glycerate <=> Phosphoenolpyruvate. 2-Phospho-D-glycerate <=> Phosphoenolpyruvate + H2O (R00658, EC 4.2.1.11). Catalysed by enolase 1/2/3: 109749007, 109753304, 109757391, 109780572, 109784017.
10) Phosphoenolpyruvate => Pyruvate. ATP + Pyruvate <=> ADP + Phosphoenolpyruvate (R00200, EC 2.7.1.40). Catalysed by pyruvate kinase: 109735713, 109739226, 109749741, 109756899, 109761051, 109768051, 109774728, 109782805, 109783500, 109786565.

Citrate cycle (TCA cycle, Krebs cycle) (module M00009, complete in this genome)
1) Acetyl-CoA + Oxaloacetate <=> Citrate. Citrate + CoA <=> Acetyl-CoA + H2O + Oxaloacetate (R00351, EC 2.3.3.1). Catalysed by citrate synthase: 109742699, 109773224.
2) Citrate => Isocitrate. Citrate <=> cis-Aconitate + H2O (R01325, EC 4.2.1.3). Catalysed by aconitate hydratase: 109735417, 109738732, 109761903, 109764785. Then: Isocitrate <=> cis-Aconitate + H2O (R01900, EC 4.2.1.3). Catalysed by aconitate hydratase: 109735417, 109738732, 109761903, 109764785. Alternatively: Citrate <=> Isocitrate (R01324, EC 4.2.1.3). Catalysed by aconitate hydratase: 109735417, 109738732, 109761903, 109764785.
3) Isocitrate => 2-Oxoglutarate. Isocitrate + NADP+ <=> Oxalosuccinate + NADPH + H+ (R01899, EC 1.1.1.42). Catalysed by isocitrate dehydrogenase: 109741022, 109784248, 109786419. Then: Oxalosuccinate <=> 2-Oxoglutarate + CO2 (R00268, EC 1.1.1.42). Catalysed by isocitrate dehydrogenase: 109741022, 109784248, 109786419. Alternatively: Isocitrate + NADP+ <=> 2-Oxoglutarate + CO2 + NADPH + H+ (R00267, EC 1.1.1.42). Catalysed by isocitrate dehydrogenase: 109741022, 109784248, 109786419. Alternatively: Isocitrate + NAD+ <=> 2-Oxoglutarate + CO2 + NADH + H+ (R00709, EC 1.1.1.41). Catalysed by isocitrate dehydrogenase (NAD+): 109758292, 109772564, 109773327, 109784280.
4) 2-Oxoglutarate + Enzyme N6-(lipoyl)lysine => [Dihydrolipoyllysine-residue succinyltransferase] S-succinyldihydrolipoyllysine. 2-Oxoglutarate + Thiamin diphosphate <=> 3-Carboxy-1-hydroxypropyl-ThPP + CO2 (R00621, EC 1.2.4.2). Catalysed by 2-oxoglutarate dehydrogenase E1 component: 109731841, 109743671. Then: 3-Carboxy-1-hydroxypropyl-ThPP + Enzyme N6-(lipoyl)lysine <=> [Dihydrolipoyllysine-residue succinyltransferase] S-succinyldihydrolipoyllysine + Thiamin diphosphate (R03316, EC 1.2.4.2). Catalysed by 2-oxoglutarate dehydrogenase E1 component: 109731841, 109743671. Alternatively: 2-Oxoglutarate + Enzyme N6-(lipoyl)lysine <=> [Dihydrolipoyllysine-residue succinyltransferase] S-succinyldihydrolipoyllysine + CO2 (R01700, EC 1.2.4.2). Catalysed by 2-oxoglutarate dehydrogenase E1 component: 109731841, 109743671.
5) [Dihydrolipoyllysine-residue succinyltransferase] S-succinyldihydrolipoyllysine => Succinyl-CoA + Enzyme N6-(dihydrolipoyl)lysine. Succinyl-CoA + Enzyme N6-(dihydrolipoyl)lysine <=> CoA + [Dihydrolipoyllysine-residue succinyltransferase] S-succinyldihydrolipoyllysine (R02570, EC 2.3.1.61). Catalysed by 2-oxoglutarate dehydrogenase E2 component (dihydrolipoamide succinyltransferase): 109744323, 109778526.
6) Enzyme N6-(dihydrolipoyl)lysine => Enzyme N6-(lipoyl)lysine. Enzyme N6-(dihydrolipoyl)lysine + NAD+ <=> Enzyme N6-(lipoyl)lysine + NADH + H+ (R07618, EC 1.8.1.4). Catalysed by dihydrolipoyl dehydrogenase: 109767106, 109767658, 109770946.
7) Succinyl-CoA <=> Succinate. GTP + Succinate + CoA <=> GDP + Orthophosphate + Succinyl-CoA (R00432, EC 6.2.1.4). Catalysed by succinyl-CoA synthetase alpha subunit: 109764550; succinyl-CoA synthetase beta subunit: 109744727. Alternatively: ITP + Succinate + CoA <=> IDP + Orthophosphate + Succinyl-CoA (R00727, EC 6.2.1.4). Catalysed by succinyl-CoA synthetase alpha subunit: 109764550; succinyl-CoA synthetase beta subunit: 109744727.
8) Succinate <=> Fumarate. Quinone + Succinate <=> Hydroquinone + Fumarate (R02164, EC 1.3.5.1). Catalysed by succinate dehydrogenase (ubiquinone) flavoprotein subunit: 109753010, 109757946; succinate dehydrogenase (ubiquinone) iron-sulfur subunit: 109762674, 109763002; succinate dehydrogenase (ubiquinone) cytochrome b560 subunit: 109747450, 109759963; succinate dehydrogenase (ubiquinone) subunit 4: 109785405, 109785804.
9) Fumarate <=> (S)-Malate. (S)-Malate <=> Fumarate + H2O (R01082, EC 4.2.1.2). Catalysed by fumarate hydratase, class II: 109755788.
10) (S)-Malate <=> Oxaloacetate. (S)-Malate + NAD+ <=> Oxaloacetate + NADH + H+ (R00342, EC 1.1.1.37). Catalysed by malate dehydrogenase: 109742567; malate dehydrogenase: 109749008, 109751657, 109759790, 109772367, 109782175, 109784558.

C4-dicarboxylic acid cycle, NAD - malic enzyme type (module M00171, complete in this genome)
1) Phosphoenolpyruvate => Oxaloacetate. Orthophosphate + Oxaloacetate <=> H2O + Phosphoenolpyruvate + CO2 (R00345, EC 4.1.1.31). Catalysed by phosphoenolpyruvate carboxylase: 109749320, 109758293, 109770097, 109776770, 109783802, 109787299.
2) Oxaloacetate <=> L-Aspartate. L-Aspartate + 2-Oxoglutarate <=> Oxaloacetate + L-Glutamate (R00355, EC 2.6.1.1). Catalysed by aspartate aminotransferase, cytoplasmic: 109753696; aspartate aminotransferase, mitochondrial: 109732187, 109756119.
3) L-Aspartate <=> Oxaloacetate. Reaction R00355 (109753696, 109732187, 109756119), as in step 2 of module M00171.
4) Oxaloacetate <=> (S)-Malate. Reaction R00342 (109742567, 109749008, 109751657, 109759790, 109772367, 109782175, 109784558), as in step 10 of module M00009.
5) (S)-Malate <=> Pyruvate. (S)-Malate + NAD+ <=> Pyruvate + CO2 + NADH + H+ (R00214, EC 1.1.1.39). Catalysed by malate dehydrogenase (decarboxylating): 109740058, 109765298.
6) Pyruvate <=> L-Alanine. L-Alanine + 2-Oxoglutarate <=> Pyruvate + L-Glutamate (R00258, EC 2.6.1.2). Catalysed by alanine transaminase: 109733068, 109749219, 109758758, 109784962; glutamate--glyoxylate aminotransferase: 109734653.
7) L-Alanine <=> Pyruvate. Reaction R00258 (109733068, 109749219, 109758758, 109784962, 109734653), as in step 6 of module M00171.
8) Pyruvate => Phosphoenolpyruvate. ATP + Pyruvate + Orthophosphate <=> AMP + Phosphoenolpyruvate + Diphosphate (R00206, EC 2.7.9.1). Catalysed by pyruvate, orthophosphate dikinase: 109774058.

Glyoxylate cycle (module M00012, complete in this genome)
1) Acetyl-CoA + Oxaloacetate <=> Citrate. Reaction R00351 (109742699, 109773224), as in step 1 of module M00009.
2) Citrate => cis-Aconitate. Reaction R01325 (109735417, 109738732, 109761903, 109764785), as in step 2 of module M00009.
3) cis-Aconitate => Isocitrate. Reaction R01900 (109735417, 109738732, 109761903, 109764785), as in step 2 of module M00009.
4) Isocitrate => Glyoxylate. Isocitrate <=> Succinate + Glyoxylate (R00479, EC 4.1.3.1). Catalysed by isocitrate/methylisocitrate lyase: 109731718.
5) Acetyl-CoA + Glyoxylate <=> (S)-Malate. (S)-Malate + CoA <=> Acetyl-CoA + H2O + Glyoxylate (R00472, EC 2.3.3.9). Catalysed by malate synthase: 109768280.
6) (S)-Malate <=> Oxaloacetate. Reaction R00342 (109742567, 109749008, 109751657, 109759790, 109772367, 109782175, 109784558), as in step 10 of module M00009.

C4-dicarboxylic acid cycle, NADP - malic enzyme type (module M00172, complete in this genome)
1) Phosphoenolpyruvate => Oxaloacetate. Reaction R00345 (109749320, 109758293, 109770097, 109776770, 109783802, 109787299), as in step 1 of module M00171.
2) Oxaloacetate <=> (S)-Malate. (S)-Malate + NADP+ <=> Oxaloacetate + NADPH + H+ (R00343, EC 1.1.1.82). Catalysed by malate dehydrogenase (NADP+): 109767185.
3) (S)-Malate <=> Pyruvate + CO2. (S)-Malate + NADP+ <=> Pyruvate + CO2 + NADPH + H+ (R00216, EC 1.1.1.40). Catalysed by malate dehydrogenase (oxaloacetate-decarboxylating)(NADP+): 109738972, 109742405, 109755579, 109782605.
4) Pyruvate => Phosphoenolpyruvate. Reaction R00206 (109774058), as in step 8 of module M00171.

Glycine cleavage system (module M00621, complete in this genome)
1) Glycine + Lipoylprotein <=> [Protein]-S8-aminomethyldihydrolipoyllysine + CO2 (R03425, EC 1.4.4.2). Catalysed by glycine cleavage system P protein (glycine dehydrogenase): 109783847.
2) [Protein]-S8-aminomethyldihydrolipoyllysine + Tetrahydrofolate <=> Dihydrolipoylprotein + 5,10-Methylenetetrahydrofolate + Ammonia (R04125, EC 2.1.2.10). Catalysed by glycine cleavage system T protein (aminomethyltransferase): 109734312.
3) Dihydrolipoylprotein => Lipoylprotein. Dihydrolipoylprotein + NAD+ <=> Lipoylprotein + NADH + H+ (R03815, EC 1.8.1.4). Catalysed by dihydrolipoyl dehydrogenase: 109767106, 109767658, 109770946.
4) From the substrate of step 2: Glycine + Tetrahydrofolate => Ammonia + 5,10-Methylenetetrahydrofolate. Reaction R01221 (109783847, 109767106, 109767658, 109770946, 109734312, 109748285, 109773349), as in step 10 of module M00532.

Serine biosynthesis, glycerate-3P => serine (module M00020, complete in this genome)
1) 3-Phospho-D-glycerate => 3-Phosphonooxypyruvate. 3-Phospho-D-glycerate + NAD+ <=> 3-Phosphonooxypyruvate + NADH + H+ (R01513, EC 1.1.1.95). Catalysed by D-3-phosphoglycerate dehydrogenase / 2-oxoglutarate reductase: 109741638, 109760328, 109780286.
2) 3-Phosphonooxypyruvate => O-Phospho-L-serine. O-Phospho-L-serine + 2-Oxoglutarate <=> 3-Phosphonooxypyruvate + L-Glutamate (R04173, EC 2.6.1.52). Catalysed by phosphoserine aminotransferase: 109779077.
3) O-Phospho-L-serine => L-Serine. O-Phospho-L-serine + H2O <=> L-Serine + Orthophosphate (R00582, EC 3.1.3.3). Catalysed by phosphoserine phosphatase: 109757969, 109773382.

Cysteine biosynthesis, serine => cysteine (module M00021, complete in this genome)
1) L-Serine => O-Acetyl-L-serine. L-Serine + Acetyl-CoA <=> O-Acetyl-L-serine + CoA (R00586, EC 2.3.1.30). Catalysed by serine O-acetyltransferase: 109739698, 109742053, 109772852, 109787543.
2) O-Acetyl-L-serine + Hydrogen sulfide => L-Cysteine. O-Acetyl-L-serine + Hydrogen sulfide <=> L-Cysteine + Acetate (R00897, EC 2.5.1.47). Catalysed by cysteine synthase: 109740080, 109747536, 109759814, 109761755, 109761758, 109764144, 109767241, 109773307; L-3-cyanoalanine synthase/ cysteine synthase: 109731680.

Malonate semialdehyde pathway, propanoyl-CoA => acetyl-CoA (module M00013, partly present)
1) Propanoyl-CoA => Propenoyl-CoA. Propanoyl-CoA + Oxygen <=> Propenoyl-CoA + Hydrogen peroxide (R12356, EC 1.3.3.6). Catalysed by acyl-CoA oxidase: 109732666, 109747304, 109748134, 109748989, 109750750.
2) Propenoyl-CoA => 3-Hydroxypropionyl-CoA. Reaction R03045. No gene is listed for this step.
3) 3-Hydroxypropionyl-CoA => 3-Hydroxypropanoate. 3-Hydroxypropanoate + CoA <=> 3-Hydroxypropionyl-CoA + H2O (R03158, EC 3.1.2.4). Catalysed by 3-hydroxyisobutyryl-CoA hydrolase: 109745834, 109752916, 109770172, 109781069.
4) 3-Hydroxypropanoate => 3-Oxopropanoate. 3-Hydroxypropanoate + NAD+ <=> 3-Oxopropanoate + NADH + H+ (R01608, EC 1.1.1.59). Catalysed by 3-hydroxyisobutyrate/3-hydroxypropionate dehydrogenase: 109781405.
5) 3-Oxopropanoate => Acetyl-CoA. 3-Oxopropanoate + CoA + NAD+ <=> Acetyl-CoA + CO2 + NADH + H+ (R00705, EC 1.2.1.18, 1.2.1.27). Catalysed by malonate-semialdehyde dehydrogenase (acetylating) / methylmalonate-semialdehyde dehydrogenase: 109736828. Alternatively: 3-Oxopropanoate + CoA + NADP+ <=> Acetyl-CoA + CO2 + NADPH + H+ (R00706, EC 1.2.1.18). Catalysed by malonate-semialdehyde dehydrogenase (acetylating) / methylmalonate-semialdehyde dehydrogenase: 109736828.

Further reactions
  Succinate semialdehyde <=> 4-Hydroxybutanoic acid. 4-Hydroxybutanoic acid + NADP+ <=> Succinate semialdehyde + H+ + NADPH (R09281, EC 1.1.1.-). Catalysed by glyoxylate/succinic semialdehyde reductase: 109737508, 109750521.
  Acetoacetyl-CoA <=> Acetyl-CoA. 2 Acetyl-CoA <=> CoA + Acetoacetyl-CoA (R00238, EC 2.3.1.9). Catalysed by acetyl-CoA C-acetyltransferase: 109748562, 109773894, 109780467, 120976325.
  Acetate => Acetyl-CoA. ATP + Acetate + CoA <=> AMP + Diphosphate + Acetyl-CoA (R00235, EC 6.2.1.1). Catalysed by acetyl-CoA synthetase: 109740012, 109755350; acetate/butyrate---CoA ligase: 109737755, 109737766, 109767198.
  Formate + Tetrahydrofolate => 10-Formyltetrahydrofolate. Tetrahydrofolate + Formate + ATP <=> ADP + Orthophosphate + 10-Formyltetrahydrofolate (R00943, EC 6.3.4.3). Catalysed by formate--tetrahydrofolate ligase: 109773868.
  5,10-Methylenetetrahydrofolate => 5-Methyltetrahydrofolate. 5-Methyltetrahydrofolate + NAD+ <=> 5,10-Methylenetetrahydrofolate + NADH + H+ (R07168, EC 1.5.1.54). Catalysed by methylenetetrahydrofolate reductase (NADH): 109760248.
  Oxaloacetate => Phosphoenolpyruvate. ATP + Oxaloacetate <=> ADP + Phosphoenolpyruvate + CO2 (R00341, EC 4.1.1.49). Catalysed by phosphoenolpyruvate carboxykinase (ATP): 109761682.
  D-Ribose 5-phosphate <=> 5-Phospho-alpha-D-ribose 1-diphosphate. ATP + D-Ribose 5-phosphate <=> AMP + 5-Phospho-alpha-D-ribose 1-diphosphate (R01049, EC 2.7.6.1). Catalysed by ribose-phosphate pyrophosphokinase: 109742939, 109746322, 109755913.
  2-Oxoglutarate <=> L-Glutamate. L-Glutamate + NADP+ + H2O <=> 2-Oxoglutarate + Ammonia + NADPH + H+ (R00248, EC 1.4.1.3). Catalysed by glutamate dehydrogenase (NAD(P)+): 109736154, 109751836, 109756022, 109764648, 109765664, 109766922, 109768721, 109785273.
  Pyruvate => Acetyl-CoA. Pyruvate + CoA + NAD+ <=> Acetyl-CoA + CO2 + NADH + H+ (R00209, EC 1.2.1.104). Catalysed by pyruvate dehydrogenase E1 component subunit alpha: 109733828, 109773255, 109773352; pyruvate dehydrogenase E1 component subunit beta: 109736067, 109774306, 109781787, 109785355; dihydrolipoyl dehydrogenase: 109767106, 109767658, 109770946; pyruvate dehydrogenase E2 component (dihydrolipoyllysine-residue acetyltransferase): 109737392, 109750610, 109752264, 109766151, 109772031, 109784254.
  Butanoyl-CoA => Crotonoyl-CoA. Butanoyl-CoA + FAD <=> FADH2 + Crotonoyl-CoA (R01175, EC 1.3.3.6). Catalysed by acyl-CoA oxidase: 109732666, 109747304, 109748134, 109748989, 109750750.
  (S)-3-Hydroxybutanoyl-CoA <=> Acetoacetyl-CoA. (S)-3-Hydroxybutanoyl-CoA + NADP+ <=> Acetoacetyl-CoA + NADPH + H+ (R01976, EC 1.1.1.157). Catalysed by 3-hydroxybutyryl-CoA dehydrogenase: 109749545.
  D-Glyceraldehyde 3-phosphate => 3-Phospho-D-glycerate. D-Glyceraldehyde 3-phosphate + NADP+ + H2O <=> 3-Phospho-D-glycerate + NADPH + H+ (R01058, EC 1.2.1.9). Catalysed by glyceraldehyde-3-phosphate dehydrogenase (NADP+): 109779646.
  2-Oxoglutarate => Succinyl-CoA. 2-Oxoglutarate + CoA + NAD+ <=> Succinyl-CoA + CO2 + NADH + H+ (R08549, EC 1.2.1.105). Catalysed by 2-oxoglutarate dehydrogenase E1 component: 109731841, 109743671; dihydrolipoyl dehydrogenase: 109767106, 109767658, 109770946; 2-oxoglutarate dehydrogenase E2 component (dihydrolipoamide succinyltransferase): 109744323, 109778526.
  alpha-D-Glucose 6-phosphate <=> beta-D-Fructose 6-phosphate (R02740, EC 5.3.1.9). Catalysed by glucose-6-phosphate isomerase: 109778459, 109787358.
  L-Serine => Ammonia + Pyruvate. L-Serine <=> Pyruvate + Ammonia (R00220, EC 4.3.1.19). Catalysed by threonine dehydratase: 109747588, 109751503.
  Formate => CO2. Formate + NAD+ <=> H+ + CO2 + NADH (R00519, EC 1.17.1.9). Catalysed by formate dehydrogenase: 109761220, 109765627, 109774317.
  D-Gluconic acid => 6-Phospho-D-gluconate. ATP + D-Gluconic acid <=> ADP + 6-Phospho-D-gluconate (R01737, EC 2.7.1.12). Catalysed by gluconokinase: 109750947.
  Formaldehyde => Formate. S-Formylglutathione + H2O <=> Formate + Glutathione (R00527, EC 3.1.2.12). Catalysed by S-formylglutathione hydrolase: 109732364.
  Formaldehyde => Formate. S-(Hydroxymethyl)glutathione + NAD+ <=> S-Formylglutathione + NADH + H+ (R06983, EC 1.1.1.284). Catalysed by S-(hydroxymethyl)glutathione dehydrogenase / alcohol dehydrogenase: 109734537, 109756018, 109779034, 109784312.
  Formamide => Formate + Ammonia. Formamide + H2O <=> Formate + Ammonia (R00524, EC 3.5.1.49). Catalysed by formamidase: 109753725, 109774857.

Modules complete in this genome
  Serine biosynthesis, glycerate-3P => serine (M00020)
  Cysteine biosynthesis, serine => cysteine (M00021)
  Citrate cycle, first carbon oxidation, oxaloacetate => 2-oxoglutarate (M00010)
  Citrate cycle, second carbon oxidation, 2-oxoglutarate => oxaloacetate (M00011)
  Glyoxylate cycle (M00012)
  Glycolysis, core module involving three-carbon compounds (M00002)
  Pentose phosphate pathway (Pentose phosphate cycle) (M00004)
  PRPP biosynthesis, ribose-5P => PRPP (M00005)
  Pentose phosphate pathway, oxidative phase, glucose-6P => ribulose-5P (M00006)
  Glycolysis (Embden-Meyerhof pathway), glucose => pyruvate (M00001)
  Pentose phosphate pathway, non-oxidative phase, fructose-6P => ribose-5P (M00007)
  Citrate cycle (TCA cycle, Krebs cycle) (M00009)
  C4-dicarboxylic acid cycle, phosphoenolpyruvate carboxykinase type (M00170)
  C4-dicarboxylic acid cycle, NAD - malic enzyme type (M00171)
  C4-dicarboxylic acid cycle, NADP - malic enzyme type (M00172)
  Glycine cleavage system (M00621)
  Photorespiration (M00532)
  CAM (Crassulacean acid metabolism), dark (M00168)
  Pyruvate oxidation, pyruvate => acetyl-CoA (M00307)
  Reductive pentose phosphate cycle (Calvin cycle) (M00165)
  CAM (Crassulacean acid metabolism), light (M00169)
